Pathway: Selenocompound metabolism - Chlamydia pneumoniae J138
KEGG pathway cpj00450
Organism: Chlamydia pneumoniae J138 (Prokaryotes > Bacteria > Chlamydiota > Chlamydia)
Projected from a reference pathway through KEGG orthologs, so not all of it need apply to this organism.
Class: Metabolism > Metabolism of other amino acids

[Reactions]
L-Selenocysteine => L-Alanine + Hydrogen selenide. L-Selenocysteine + Reduced acceptor <=> Hydrogen selenide + L-Alanine + Acceptor (R03599, EC 4.4.1.16). Catalysed by cysteine desulfurase / selenocysteine lyase: yfhO_1.
Selenohomocysteine => L-Selenomethionine. Selenohomocysteine + 5-Methyltetrahydropteroyltri-L-glutamate <=> L-Selenomethionine + Tetrahydropteroyltri-L-glutamate (R09365, EC 2.1.1.14). Catalysed by 5-methyltetrahydropteroyltriglutamate--homocysteine methyltransferase: yxjG_2.
L-Selenomethionine => Selenomethionyl-tRNA(Met). ATP + L-Selenomethionine + tRNA(Met) <=> AMP + Diphosphate + Selenomethionyl-tRNA(Met) (R04773, EC 6.1.1.10). Catalysed by methionyl-tRNA synthetase: metG.
Selenite => Hydrogen selenide. Hydrogen selenide + 3 NADP+ + 3 H2O <=> Selenite + 3 NADPH + 5 H+ (R03596, EC 1.8.1.9). Catalysed by thioredoxin reductase (NADPH): trxB.
Methylselenic acid => Methaneselenol. 2 NADPH + 2 H+ + Methylselenic acid <=> 2 NADP+ + 2 H2O + Methaneselenol (R09372, EC 1.8.1.9). Catalysed by thioredoxin reductase (NADPH): trxB.
